filtered-Reactions.tbl (DriesClose/Validation-PaRMMoSaHN): salidroside biosynthesis
Organism: an organism or community that the file does not name
35 reactions and 6 genes.

1. Ethanol:NAD+ oxidoreductase, EC 1.1.1.1
   NAD + Ethanol <=> H+ + NADH + Acetaldehyde  (cytosol)
   Genes: KDHFCO_12640

2. Glycerol:NAD+ oxidoreductase, EC 1.1.1.1
   NAD + Glycerol <=> H+ + NADH + D-Glyceraldehyde  (cytosol)
   Genes: KDHFCO_01455 or KDHFCO_01865 or KDHFCO_06540 or KDHFCO_10675 or KDHFCO_12640

3. Retinol:NAD+ oxidoreductase, EC 1.1.1.1
   NAD + Retinol <=> H+ + NADH + Retinal  (cytosol)
   Genes: KDHFCO_12640

4. Tryptamine:oxygen oxidoreductase(deaminating)(flavin-containing), EC 1.4.3.4, 1.4.3.9
   H2O + O2 + Tryptamine => NH3 + H2O2 + Indoleacetaldehyde  (cytosol)
   Genes: KDHFCO_01795

5. Propane-1,3-diol:NAD+ 1-oxidoreductase, EC 1.1.1.1
   H+ + NADH + Propanal <=> NAD + Optal  (cytosol)
   Genes: KDHFCO_12640

6. Tyramine:oxygen oxidoreductase(deaminating)(flavin-containing), EC 1.4.3.4, 1.4.3.9
   H2O + O2 + Tyramine => NH3 + H2O2 + 4-Hydroxyphenylacetaldehyde  (cytosol)
   Genes: KDHFCO_01795

7. 4-Hydroxyphenylethanol:NAD+ oxidoreductase, EC 1.1.1.1
   NAD + Tyrosol <=> H+ + NADH + 4-Hydroxyphenylacetaldehyde  (cytosol)
   Genes: KDHFCO_12640

8. Aminoacetone:oxygen oxidoreductase(deaminating)(flavin-containing), EC 1.4.3.4, 1.4.3.9
   H2O + O2 + Aminoacetone => NH3 + H2O2 + 2-Oxopropanal  (cytosol)
   Genes: KDHFCO_01795

9. 4-[(1R)-2-Amino-1-hydroxyethyl]-1,2-benzenediol:oxygen oxidoreductase(deaminating)(flavin-containing), EC 1.4.3.4, 1.4.3.9
   H2O + O2 + Arterenol => NH3 + H2O2 + 3,4-Dihydroxymandelaldehyde  (cytosol)
   Genes: KDHFCO_01795

10. 3,4-Dihydroxyphenylethyleneglycol:NAD+ oxidoreductase, EC 1.1.1.1
   NAD + 3,4-Dihydroxyphenylethyleneglycol <=> H+ + NADH + 3,4-Dihydroxymandelaldehyde  (cytosol)
   Genes: KDHFCO_12640

11. Phenylethylalcohol:NAD+ oxidoreductase, EC 1.1.1.1
   NAD + 2-phenylethanol <=> H+ + NADH + alpha-Tolualdehyde  (cytosol)
   Genes: KDHFCO_12640

12. Phenethylamine:oxygen oxidoreductase (deaminating), EC 1.4.3.4, 1.4.3.9
   H2O + O2 + Phenethylamine => NH3 + H2O2 + alpha-Tolualdehyde  (cytosol)
   Genes: KDHFCO_01795

13. 5-Hydroxytryptamine:oxygen oxidoreductase(deaminating)(flavin-containing), EC 1.4.3.4, 1.4.3.9
   H2O + O2 + Serotonin => NH3 + H2O2 + 5-Hydroxyindoleacetaldehyde  (cytosol)
   Genes: KDHFCO_01795

14. 4-[(1R)-1-Hydroxy-2-(methylamino)ethyl]-1,2-benzenediol:oxygen oxidoreductase(deaminating)(flavin-containing), EC 1.4.3.4, 1.4.3.9
   H2O + O2 + L-Adrenaline => H2O2 + Methanamine + 3,4-Dihydroxymandelaldehyde  (cytosol)
   Genes: KDHFCO_01795

15. N-Acetylputrescine:oxygen oxidoreductase(deaminating)(flavin-containing), EC 1.4.3.4, 1.4.3.9
   H2O + O2 + N-Acetylputrescine => NH3 + H2O2 + N4-Acetylaminobutanal  (cytosol)
   Genes: KDHFCO_01795

16. 4-(2-Aminoethyl)-1,2-benzenediol:oxygen oxidoreductase(deaminating)(flavin-containing), EC 1.4.3.4, 1.4.3.9
   H2O + O2 + Dopamine => NH3 + H2O2 + Protocatechuatealdehyde  (cytosol)
   Genes: KDHFCO_01795

17. N-Methylhistamine:oxygen oxidoreductase (deaminating) (copper-containing), EC 1.4.3.4, 1.4.3.9
   H2O + O2 + 3-Methylhistamine => NH3 + H2O2 + Methylimidazoleacetaldehyde  (cytosol)
   Genes: KDHFCO_01795

18. rxn03282, EC 1.1.1.1
   NAD + 5beta-Cholestane-3alpha,7alpha,26-triol <=> H+ + NADH + 3alpha,7alpha-Dihydroxy-5beta-cholestan-26-al  (cytosol)
   Genes: KDHFCO_12640

19. 3-Methoxytyramine:oxygen oxidoreductase (deaminating) (copper-containing), EC 1.4.3.4, 1.4.3.9
   H2O + O2 + 3-Methoxytyramine => NH3 + H2O2 + 3-Methoxy-4-hydroxyphenylacetaldehyde  (cytosol)
   Genes: KDHFCO_01795

20. L-Normetanephrine:oxygen oxidoreductase (deaminating) (copper-containing), EC 1.4.3.4, 1.4.3.9
   H2O + O2 + L-Normetanephrine => NH3 + H2O2 + 3-Methoxy-4-hydroxyphenylglycolaldehyde  (cytosol)
   Genes: KDHFCO_01795

21. L-Metanephrine:oxygen oxidoreductase (deaminating) (flavin-containing), EC 1.4.3.4, 1.4.3.9
   H2O + O2 + L-Metanephrine => H2O2 + Methanamine + 3-Methoxy-4-hydroxyphenylglycolaldehyde  (cytosol)
   Genes: KDHFCO_01795

22. 3-Hydroxykynurenamine:oxygen oxidoreductase(deaminating)(flavin-containing), EC 1.4.3.4, 1.4.3.9
   O2 + 3-Hydroxykynurenamine => NH3 + H2O2 + Quinoline-4,8-diol  (cytosol)
   Genes: KDHFCO_01795

23. 5-Hydroxykynurenamine:oxygen oxidoreductase(deaminating)(flavin-containing), EC 1.4.3.4, 1.4.3.9
   O2 + 5-Hydroxykynurenamine => NH3 + H2O2 + Quinoline-4,6-diol  (cytosol)
   Genes: KDHFCO_01795

24. 3-Methylbutanol:NAD(P) oxidoreductase, EC 1.1.1.1
   NAD + Isoamyl alcohol <=> H+ + NADH + 3-Methylbutanal  (cytosol)
   Genes: KDHFCO_12640

25. 1-hydroxymethylnaphthalene:NAD+ oxidoreductase, EC 1.1.1.1
   NAD + 1-Naphthalenemethanol <=> H+ + NADH + 1-Naphthaldehyde  (cytosol)
   Genes: KDHFCO_12640

26. (2-naphthyl)methanol:NAD+ oxidoreductase, EC 1.1.1.1
   NAD + (2-Naphthyl)methanol <=> H+ + NADH + 2-Naphthaldehyde  (cytosol)
   Genes: KDHFCO_12640

27. Trichloroethanol:NAD+ oxidoreductase, EC 1.1.1.1
   H+ + NADH + Chloral hydrate => H2O + NAD + Trichloroethanol  (cytosol)
   Genes: KDHFCO_12640

28. alcophosphamide:NAD+ oxidoreductase, EC 1.1.1.1
   H+ + NADH + Aldophosphamide <=> NAD + Alcophosphamide  (cytosol)
   Genes: KDHFCO_12640

29. 2-phenyl-1,3-propanediol monocarbamate:NAD+ oxidoreductase, EC 1.1.1.1
   NAD + 2-Phenyl-1,3-propanediol monocarbamate <=> H+ + NADH + 3-Carbamoyl-2-phenylpropionaldehyde  (cytosol)
   Genes: KDHFCO_12640

30. 4-hydroxy-5-phenyltetrahydro-1,3-oxazin-2-one:NAD+ oxidoreductase, EC 1.1.1.1
   NAD + 4-Hydroxy-5-phenyltetrahydro-1,3-oxazin-2-one <=> H+ + NADH + 5-Phenyl-1,3-oxazinane-2,4-dione  (cytosol)
   Genes: KDHFCO_12640

31. didemethylcitalopram:oxygen oxidoreductase(deaminating)(flavin-containing), EC 1.4.3.4, 1.4.3.9
   H2O + O2 + Didemethylcitalopram => NH3 + H2O2 + Citalopram aldehyde  (cytosol)
   Genes: KDHFCO_01795

32. Citalopram:oxygen oxidoreductase(deaminating)(flavin-containing), EC 1.4.3.4, 1.4.3.9
   H2O + O2 + Citalopram => H2O2 + Citalopram aldehyde + (CH3)2NH  (cytosol)
   Genes: KDHFCO_01795

33. Demethylcitalopram:oxygen oxidoreductase(deaminating)(flavin-containing), EC 1.4.3.4, 1.4.3.9
   H2O + O2 + Demethylcitalopram => H2O2 + Methanamine + Citalopram aldehyde  (cytosol)
   Genes: KDHFCO_01795

34. trans-3-Chloro-2-propene-1-ol:NAD+ oxidoreductase, EC 1.1.1.1
   NAD + trans-3-Chloro-2-propene-1-ol <=> H+ + NADH + 3-Chloroallyl aldehyde  (cytosol)
   Genes: KDHFCO_12640

35. cis-3-Chloro-2-propene-1-ol:NAD+ oxidoreductase, EC 1.1.1.1
   NAD + cis-3-Chloro-2-propene-1-ol <=> H+ + NADH + cis-3-Chloroallyl aldehyde  (cytosol)
   Genes: KDHFCO_12640